One subsystem of Lactobacillus apis strain R-53131 (Tjmoutinho/Lactobacillus), a genome-scale metabolic model of Lactobacillus apis: 5 reactions and 4 genes.
The model file names no subsystems; reactions are grouped by the subsystem or pathway that their identifiers have in BiGG, VMH, KEGG or MetaCyc, so a group may be only a fragment of its pathway.

1. ATP:L-aspartate 4-phosphotransferase, EC 2.7.2.4
   ATP + L-Aspartate <=> ADP + 4-Phospho-L-aspartate  (cytosol)
   Genes: 303541_._4_._peg_._1331

2. L-Aspartate-4-semialdehyde:NADP+ oxidoreductase (phosphorylating), EC 1.2.1.11
   NADPH + H+ + 4-Phospho-L-aspartate => NADP + Phosphate + L-Aspartate4-semialdehyde  (cytosol)
   Genes: 303541_._4_._peg_._1338 or 303541_._4_._peg_._1338

3. 3-Phospho-D-glycerate:NAD+ 2-oxidoreductase, EC 1.1.1.95
   NAD + 3-Phosphoglycerate <=> NADH + H+ + 3-Phosphonooxypyruvate  (cytosol)
   Genes: 303541_._4_._peg_._1244 or 303541_._4_._peg_._1512

4. 5,10-Methylenetetrahydrofolate:glycine hydroxymethyltransferase, EC 2.1.2.1
   L-Serine + Tetrahydrofolate => H2O + Glycine + 5-10-Methylenetetrahydrofolate  (cytosol)

5. S-Adenosyl-L-methionine:glycine N-methyltransferase, EC 2.1.1.156, 2.1.1.162, 2.1.1.20
   S-Adenosyl-homocysteine + H+ + Sarcosine => S-Adenosyl-L-methionine + Glycine  (cytosol)

Subsystem: Glycine, serine and threonine metabolism